# Microbial metabolism in diverse environments - Nocardia sp. CS682 (part 3 of 3)
KEGG pathway noz01120
Organism: Nocardia sp. CS682 (Prokaryotes > Bacteria > Actinomycetota > Nocardia)
The steps and any description are KEGG's general ones. This genome's genes are matched to them by orthology.

[Further reactions]
  Androsta-1,4-diene-3,17-dione <=> 9alpha-Hydroxyandrosta-1,4-diene-3,17-dione. Androsta-1,4-diene-3,17-dione + 2 Reduced ferredoxin + 2 H+ + Oxygen <=> 9alpha-Hydroxyandrosta-1,4-diene-3,17-dione + 2 Oxidized ferredoxin + H2O (R09860, EC 1.14.15.30). Catalysed by 3-ketosteroid 9alpha-monooxygenase subunit A: DMB37_23605; 3-ketosteroid 9alpha-monooxygenase subunit B: DMB37_16935, DMB37_40335.
  3-Hydroxy-9,10-secoandrosta-1,3,5(10)-triene-9,17-dione <=> 3,4-Dihydroxy-9,10-secoandrosta-1,3,5(10)-triene-9,17-dione. 3-Hydroxy-9,10-secoandrosta-1,3,5(10)-triene-9,17-dione + Reduced FMN + Oxygen <=> 3,4-Dihydroxy-9,10-secoandrosta-1,3,5(10)-triene-9,17-dione + FMN + H2O (R09819, EC 1.14.14.12). Catalysed by 3-hydroxy-9,10-secoandrosta-1,3,5(10)-triene-9,17-dione monooxygenase: DMB37_23600.
  3,4-Dihydroxy-9,10-secoandrosta-1,3,5(10)-triene-9,17-dione <=> 3-Hydroxy-5,9,17-trioxo-4,5:9,10-disecoandrosta-1(10),2-dien-4-oate. 3,4-Dihydroxy-9,10-secoandrosta-1,3,5(10)-triene-9,17-dione + Oxygen <=> 3-Hydroxy-5,9,17-trioxo-4,5:9,10-disecoandrosta-1(10),2-dien-4-oate (R04597, EC 1.13.11.25). Catalysed by 3,4-dihydroxy-9,10-secoandrosta-1,3,5(10)-triene-9,17-dione 4,5-dioxygenase: DMB37_23590.
  Links 3-Hydroxy-5,9,17-trioxo-4,5:9,10-disecoandrosta-1(10),2-dien-4-oate and 3-[(3aS,4S,7aS)-7a-Methyl-1,5-dioxo-octahydro-1H-inden-4-yl]propanoate. 3-Hydroxy-5,9,17-trioxo-4,5:9,10-disecoandrosta-1(10),2-dien-4-oate + H2O <=> 3-[(3aS,4S,7aS)-7a-Methyl-1,5-dioxo-octahydro-1H-inden-4-yl]propanoate + (2Z,4Z)-2-Hydroxyhexa-2,4-dienoate (R09883, EC 3.7.1.17). Catalysed by 4,5:9,10-diseco-3-hydroxy-5,9,17-trioxoandrosta-1(10),2-diene-4-oate hydrolase: DMB37_23595.
  3-[(3aS,4S,7aS)-7a-Methyl-1,5-dioxo-octahydro-1H-inden-4-yl]propanoate <=> 3-[(3aS,4S,7aS)-7a-Methyl-1,5-dioxo-octahydro-1H-inden-4-yl]propanoyl-CoA. ATP + 3-[(3aS,4S,7aS)-7a-Methyl-1,5-dioxo-octahydro-1H-inden-4-yl]propanoate + CoA <=> AMP + Diphosphate + 3-[(3aS,4S,7aS)-7a-Methyl-1,5-dioxo-octahydro-1H-inden-4-yl]propanoyl-CoA (R10769, EC 6.2.1.41). Catalysed by HIP---CoA ligase: DMB37_23675.
  3-[(3aS,4S,7aS)-7a-Methyl-1,5-dioxo-octahydro-1H-inden-4-yl]propanoyl-CoA <=> 3-[(3aS,4S,5R,7aS)-5-Hydroxy-7a-methyl-1-oxooctahydro-1H-inden-4-yl]propanoyl-CoA (R13475, EC 1.1.-.-). Catalysed by hydroxylacyl dehydrogenase: DMB37_23685.
  D-Mannonate <=> D-Fructuronate. D-Mannonate + NAD+ <=> D-Fructuronate + NADH + H+ (R02454, EC 1.1.1.57). Catalysed by fructuronate reductase: DMB37_38285.
  4-Hydroxyphenylacetate <=> 3,4-Dihydroxyphenylacetate. 4-Hydroxyphenylacetate + Oxygen + NADH + H+ <=> 3,4-Dihydroxyphenylacetate + NAD+ + H2O (R02698, EC 1.14.14.9). Catalysed by 4-hydroxyphenylacetate 3-monooxygenase: DMB37_02710.
  N-Succinyl-LL-2,6-diaminoheptanedioate <=> LL-2,6-Diaminoheptanedioate. N-Succinyl-LL-2,6-diaminoheptanedioate + H2O <=> Succinate + LL-2,6-Diaminoheptanedioate (R02734, EC 3.5.1.18). Catalysed by succinyl-diaminopimelate desuccinylase: DMB37_07970, DMB37_14540.
  LL-2,6-Diaminoheptanedioate <=> meso-2,6-Diaminoheptanedioate (R02735, EC 5.1.1.7). Catalysed by diaminopimelate epimerase: DMB37_08730, DMB37_10545, dapF (DMB37_40155).
  meso-2,6-Diaminoheptanedioate <=> L-Lysine. meso-2,6-Diaminoheptanedioate <=> L-Lysine + CO2 (R00451, EC 4.1.1.20). Catalysed by diaminopimelate decarboxylase: DMB37_00045, DMB37_15830, lysA (DMB37_27095), DMB37_28810, lysA (DMB37_28815), DMB37_33140.
  L-Fucose <=> L-Fuculose (R03163, EC 5.3.1.25, 5.3.1.3). Catalysed by L-fucose/D-arabinose isomerase: DMB37_39095.
  2-Carboxy-2,5-dihydro-5-oxofuran-2-acetate <=> 3-Carboxy-cis,cis-muconate (R03307, EC 5.5.1.2). Catalysed by 3-carboxy-cis,cis-muconate cycloisomerase: pcaB (DMB37_34570).
  2-Carboxy-2,5-dihydro-5-oxofuran-2-acetate <=> 2-Oxo-2,3-dihydrofuran-5-acetate. 2-Carboxy-2,5-dihydro-5-oxofuran-2-acetate <=> 2-Oxo-2,3-dihydrofuran-5-acetate + CO2 (R03470, EC 4.1.1.44). Catalysed by 4-carboxymuconolactone decarboxylase: DMB37_00260, DMB37_16880, pcaC (DMB37_34580), DMB37_38305.
  D-Allose 6-phosphate <=> D-Allulose 6-phosphate (R09030, EC 5.3.1.6). Catalysed by ribose 5-phosphate isomerase B: DMB37_18795, DMB37_29400.
  3-Hydroxy-3-(4-methylpent-3-en-1-yl)glutaryl-CoA <=> 7-Methyl-3-oxo-6-octenoyl-CoA. 3-Hydroxy-3-(4-methylpent-3-en-1-yl)glutaryl-CoA <=> 7-Methyl-3-oxo-6-octenoyl-CoA + Acetate (R08090, EC 4.1.3.4). Catalysed by hydroxymethylglutaryl-CoA lyase: DMB37_02990, DMB37_14040.
  7-Methyl-3-oxo-6-octenoyl-CoA <=> 5-Methylhex-4-enoyl-CoA + Acetyl-CoA. 7-Methyl-3-oxo-6-octenoyl-CoA + CoA <=> 5-Methylhex-4-enoyl-CoA + Acetyl-CoA (R08091, EC 2.3.1.16). Catalysed by acetyl-CoA acyltransferase: DMB37_23700, DMB37_23765, DMB37_11495, DMB37_13720, DMB37_20165, DMB37_24360, DMB37_26235.
  (2E)-5-Methylhexa-2,4-dienoyl-CoA <=> 3-Hydroxy-5-methylhex-4-enoyl-CoA. (2E)-5-Methylhexa-2,4-dienoyl-CoA + H2O <=> 3-Hydroxy-5-methylhex-4-enoyl-CoA (R08093, EC 4.2.1.17). Catalysed by enoyl-CoA hydratase: DMB37_08250, DMB37_11080, DMB37_27015; 3-hydroxyacyl-CoA dehydrogenase / enoyl-CoA hydratase / 3-hydroxybutyryl-CoA epimerase: DMB37_22465.
  3-Hydroxy-5-methylhex-4-enoyl-CoA <=> 5-Methyl-3-oxo-4-hexenoyl-CoA. 3-Hydroxy-5-methylhex-4-enoyl-CoA + NAD+ <=> 5-Methyl-3-oxo-4-hexenoyl-CoA + NADH + H+ (R08094, EC 1.1.1.35). Catalysed by 3-hydroxyacyl-CoA dehydrogenase / enoyl-CoA hydratase / 3-hydroxybutyryl-CoA epimerase: DMB37_22465.
  5-Methyl-3-oxo-4-hexenoyl-CoA <=> 3-Methylcrotonyl-CoA. 5-Methyl-3-oxo-4-hexenoyl-CoA + CoA <=> 3-Methylcrotonyl-CoA + Acetyl-CoA (R08095, EC 2.3.1.16). Catalysed by acetyl-CoA acyltransferase: DMB37_23700, DMB37_23765, DMB37_11495, DMB37_13720, DMB37_20165, DMB37_24360, DMB37_26235.
  O-Phospho-L-serine <=> 3-Phosphonooxypyruvate. O-Phospho-L-serine + 2-Oxoglutarate <=> 3-Phosphonooxypyruvate + L-Glutamate (R04173, EC 2.6.1.52). Catalysed by phosphoserine aminotransferase: DMB37_24655.
  2,3,4,5-Tetrahydrodipicolinate <=> (2S,4S)-4-Hydroxy-2,3,4,5-tetrahydrodipicolinate. 2,3,4,5-Tetrahydrodipicolinate + NAD+ + H2O <=> (2S,4S)-4-Hydroxy-2,3,4,5-tetrahydrodipicolinate + NADH + H+ (R04198, EC 1.17.1.8). Catalysed by 4-hydroxy-tetrahydrodipicolinate reductase: DMB37_09095.
  2,3,4,5-Tetrahydrodipicolinate <=> (2S,4S)-4-Hydroxy-2,3,4,5-tetrahydrodipicolinate. 2,3,4,5-Tetrahydrodipicolinate + NADP+ + H2O <=> (2S,4S)-4-Hydroxy-2,3,4,5-tetrahydrodipicolinate + NADPH + H+ (R04199, EC 1.17.1.8). Catalysed by 4-hydroxy-tetrahydrodipicolinate reductase: DMB37_09095.
  Protoanemonin <=> cis-Acetylacrylate. Protoanemonin + H2O <=> cis-Acetylacrylate (R05510, EC 3.1.1.45). Catalysed by carboxymethylenebutenolidase: DMB37_01570.
  2,3,4,5-Tetrahydrodipicolinate <=> N-Succinyl-2-L-amino-6-oxoheptanedioate. Succinyl-CoA + 2,3,4,5-Tetrahydrodipicolinate + H2O <=> CoA + N-Succinyl-2-L-amino-6-oxoheptanedioate (R04365, EC 2.3.1.117). Catalysed by 2,3,4,5-tetrahydropyridine-2,6-dicarboxylate N-succinyltransferase: dapD (DMB37_14545).
  N-Succinyl-LL-2,6-diaminoheptanedioate <=> N-Succinyl-2-L-amino-6-oxoheptanedioate. N-Succinyl-LL-2,6-diaminoheptanedioate + 2-Oxoglutarate <=> N-Succinyl-2-L-amino-6-oxoheptanedioate + L-Glutamate (R04475, EC 2.6.1.17). Catalysed by acetylornithine/N-succinyldiaminopimelate aminotransferase: DMB37_33640; N-succinyldiaminopimelate aminotransferase: DMB37_24510.
  cis-4-Carboxymethylenebut-2-en-4-olide <=> 2-Maleylacetate. cis-4-Carboxymethylenebut-2-en-4-olide + H2O <=> 2-Maleylacetate (R03893, EC 3.1.1.45). Catalysed by carboxymethylenebutenolidase: DMB37_01570.
  1,2-Dichloroethane <=> 2-Chloroethanol. 1,2-Dichloroethane + H2O <=> 2-Chloroethanol + Hydrochloric acid (R05284, EC 3.8.1.5). Catalysed by haloalkane dehalogenase: DMB37_00515, DMB37_27530.
  Chloroacetaldehyde <=> Chloroacetic acid. Chloroacetaldehyde + NAD+ + H2O <=> Chloroacetic acid + NADH + H+ (R05286, EC 1.2.1.3). Catalysed by aldehyde dehydrogenase (NAD+): DMB37_00275, DMB37_19735.
  Chloroacetic acid <=> Glycolate. Chloroacetic acid + H2O <=> Glycolate + Hydrochloric acid (R05287, EC 3.8.1.3). Catalysed by haloacetate dehalogenase: DMB37_01465, DMB37_24875.
  trans-1,3-Dichloropropene <=> trans-3-Chloro-2-propene-1-ol. trans-1,3-Dichloropropene + H2O <=> trans-3-Chloro-2-propene-1-ol + Hydrochloric acid (R05367, EC 3.8.1.5). Catalysed by haloalkane dehalogenase: DMB37_00515, DMB37_27530.
  trans-3-Chloro-2-propene-1-ol <=> trans-3-Chloroallyl aldehyde. trans-3-Chloro-2-propene-1-ol + NAD+ <=> trans-3-Chloroallyl aldehyde + NADH + H+ (R05233, EC 1.1.1.1). Catalysed by S-(hydroxymethyl)glutathione dehydrogenase / alcohol dehydrogenase: DMB37_31245; alcohol dehydrogenase, propanol-preferring: DMB37_13060, DMB37_35865, DMB37_39305.
  trans-3-Chloroallyl aldehyde <=> trans-3-Chloroacrylic acid. trans-3-Chloroallyl aldehyde + H2O <=> trans-3-Chloroacrylic acid + 2 H+ (R05237, EC 1.2.1.3). Catalysed by aldehyde dehydrogenase (NAD+): DMB37_00275, DMB37_19735.
  cis-1,3-Dichloropropene <=> cis-3-Chloro-2-propene-1-ol. cis-1,3-Dichloropropene + H2O <=> cis-3-Chloro-2-propene-1-ol + Hydrochloric acid (R05368, EC 3.8.1.5). Catalysed by haloalkane dehalogenase: DMB37_00515, DMB37_27530.
  cis-3-Chloro-2-propene-1-ol <=> cis-3-Chloroallyl aldehyde. cis-3-Chloro-2-propene-1-ol + NAD+ <=> cis-3-Chloroallyl aldehyde + NADH + H+ (R05234, EC 1.1.1.1). Catalysed by S-(hydroxymethyl)glutathione dehydrogenase / alcohol dehydrogenase: DMB37_31245; alcohol dehydrogenase, propanol-preferring: DMB37_13060, DMB37_35865, DMB37_39305.
  cis-3-Chloroallyl aldehyde <=> cis-3-Chloroacrylic acid. cis-3-Chloroallyl aldehyde + H2O <=> cis-3-Chloroacrylic acid + 2 H+ (R05238, EC 1.2.1.3). Catalysed by aldehyde dehydrogenase (NAD+): DMB37_00275, DMB37_19735.
  1,3,4,6-Tetrachloro-1,4-cyclohexadiene <=> 2,4,5-Trichloro-2,5-cyclohexadiene-1-ol. 1,3,4,6-Tetrachloro-1,4-cyclohexadiene + H2O <=> 2,4,5-Trichloro-2,5-cyclohexadiene-1-ol + Hydrochloric acid (R05369, EC 3.8.1.5). Catalysed by haloalkane dehalogenase: DMB37_00515, DMB37_27530.
  2,4,5-Trichloro-2,5-cyclohexadiene-1-ol <=> 2,5-Dichloro-2,5-cyclohexadiene-1,4-diol. 2,4,5-Trichloro-2,5-cyclohexadiene-1-ol + H2O <=> 2,5-Dichloro-2,5-cyclohexadiene-1,4-diol + Hydrochloric acid (R05370, EC 3.8.1.5). Catalysed by haloalkane dehalogenase: DMB37_00515, DMB37_27530.
  Benzoylacetyl-CoA <=> Benzoyl-CoA. Benzoylacetyl-CoA + CoA <=> Benzoyl-CoA + Acetyl-CoA (R05506, EC 2.3.1.16). Catalysed by acetyl-CoA acyltransferase: DMB37_23700, DMB37_23765, DMB37_11495, DMB37_13720, DMB37_20165, DMB37_24360, DMB37_26235.
  Phenylpropanoate <=> cis-3-(Carboxy-ethyl)-3,5-cyclo-hexadiene-1,2-diol. Phenylpropanoate + Oxygen + NADH + H+ <=> cis-3-(Carboxy-ethyl)-3,5-cyclo-hexadiene-1,2-diol + NAD+ (R06782, EC 1.14.12.19). Catalysed by 3-phenylpropionate/trans-cinnamate dioxygenase ferredoxin reductase component: DMB37_29385, DMB37_36440; 3-phenylpropionate/trans-cinnamate dioxygenase ferredoxin component: DMB37_02155.
  cis-2-Chloro-4-carboxymethylenebut-2-en-1,4-olide <=> 2-Chloromaleylacetate. cis-2-Chloro-4-carboxymethylenebut-2-en-1,4-olide + H2O <=> 2-Chloromaleylacetate (R05511, EC 3.1.1.45). Catalysed by carboxymethylenebutenolidase: DMB37_01570.
  trans-4-Carboxymethylenebut-2-en-4-olide <=> 2-Maleylacetate. trans-4-Carboxymethylenebut-2-en-4-olide + H2O <=> 2-Maleylacetate (R06838, EC 3.1.1.45). Catalysed by carboxymethylenebutenolidase: DMB37_01570.
  Urea-1-carboxylate <=> CO2. Urea-1-carboxylate + H2O <=> 2 CO2 + 2 Ammonia (R00005, EC 3.5.1.54). Catalysed by allophanate hydrolase: atzF (DMB37_22760).
  Limonene-1,2-epoxide <=> Limonene-1,2-diol. Limonene-1,2-epoxide + H2O <=> Limonene-1,2-diol (R05784, EC 3.3.2.8). Catalysed by limonene-1,2-epoxide hydrolase: DMB37_10440, DMB37_14935.
  2,5-Dichloro-carboxymethylenebut-2-en-4-olide <=> 2,5-Dichloro-4-oxohex-2-enedioate. 2,5-Dichloro-carboxymethylenebut-2-en-4-olide + H2O <=> 2,5-Dichloro-4-oxohex-2-enedioate (R06835, EC 3.1.1.45). Catalysed by carboxymethylenebutenolidase: DMB37_01570.
  4'-Hydroxyacetophenone <=> 4-Hydroxyphenyl acetate. 4'-Hydroxyacetophenone + NADPH + H+ + Oxygen <=> 4-Hydroxyphenyl acetate + NADP+ + H2O (R06892, EC 1.14.13.84). Catalysed by 4-hydroxyacetophenone monooxygenase: DMB37_03490.
  1-Hydroxymethylnaphthalene <=> 1-Naphthaldehyde. 1-Hydroxymethylnaphthalene + NAD+ <=> 1-Naphthaldehyde + NADH + H+ (R06917, EC 1.1.1.1). Catalysed by S-(hydroxymethyl)glutathione dehydrogenase / alcohol dehydrogenase: DMB37_31245; alcohol dehydrogenase, propanol-preferring: DMB37_13060, DMB37_35865, DMB37_39305.
  (2-Naphthyl)methanol <=> 2-Naphthaldehyde. (2-Naphthyl)methanol + NAD+ <=> 2-Naphthaldehyde + NADH + H+ (R06927, EC 1.1.1.1). Catalysed by S-(hydroxymethyl)glutathione dehydrogenase / alcohol dehydrogenase: DMB37_31245; alcohol dehydrogenase, propanol-preferring: DMB37_13060, DMB37_35865, DMB37_39305.
  2-Phenylacetamide <=> Phenylacetic acid. 2-Phenylacetamide + H2O <=> Phenylacetic acid + Ammonia (R02540, EC 3.5.1.4). Catalysed by amidase: DMB37_23165, DMB37_27875, DMB37_30450, DMB37_36390, DMB37_37920.
  Phenylacetonitrile <=> Phenylacetic acid. Phenylacetonitrile + 2 H2O <=> Phenylacetic acid + Ammonia (R07855, EC 3.5.5.1). Catalysed by nitrilase: DMB37_12105.
  beta-1,2,3,4,5,6-Hexachlorocyclohexane <=> beta-2,3,4,5,6-Pentachlorocyclohexanol. beta-1,2,3,4,5,6-Hexachlorocyclohexane + H2O <=> beta-2,3,4,5,6-Pentachlorocyclohexanol + Hydrochloric acid (R07669, EC 3.8.1.5). Catalysed by haloalkane dehalogenase: DMB37_00515, DMB37_27530.
  beta-2,3,4,5,6-Pentachlorocyclohexanol <=> beta-2,3,5,6-Tetrachloro-1,4-cyclohexanediol. beta-2,3,4,5,6-Pentachlorocyclohexanol + H2O <=> beta-2,3,5,6-Tetrachloro-1,4-cyclohexanediol + Hydrochloric acid (R07670, EC 3.8.1.5). Catalysed by haloalkane dehalogenase: DMB37_00515, DMB37_27530.
  Thiobenzamide <=> Thiobenzamide S-oxide. Thiobenzamide + Oxygen + NADPH + H+ <=> Thiobenzamide S-oxide + NADP+ + H2O (R07836, EC 1.14.13.-). Catalysed by monooxygenase: DMB37_06240, DMB37_27730.
  Thiobenzamide S-oxide <=> Thiobenzamide S,S-dioxide. Thiobenzamide S-oxide + NADPH + H+ + Oxygen <=> Thiobenzamide S,S-dioxide + NADP+ + H2O (R07837, EC 1.14.13.-). Catalysed by monooxygenase: DMB37_06240, DMB37_27730.
  Benzonitrile <=> Benzoate. Benzonitrile + 2 H2O <=> Benzoate + Ammonia (R05591, EC 3.5.5.1). Catalysed by nitrilase: DMB37_12105.
  Benzamide <=> Benzoate. Benzamide + H2O <=> Benzoate + Ammonia (R05590, EC 3.5.1.4). Catalysed by amidase: DMB37_23165, DMB37_27875, DMB37_30450, DMB37_36390, DMB37_37920.
  Trinitrotoluene <=> 4-Hydroxylamino-2,6-dinitrotoluene. Trinitrotoluene + 2 NADPH + 2 H+ <=> 4-Hydroxylamino-2,6-dinitrotoluene + 2 NADP+ + H2O (R08014, EC 1.-.-.-). Catalysed by N-ethylmaleimide reductase: DMB37_20375.
  Trinitrotoluene <=> 4-Hydroxylamino-2,6-dinitrotoluene. Trinitrotoluene + 2 NADH + 2 H+ <=> 4-Hydroxylamino-2,6-dinitrotoluene + 2 NAD+ + H2O (R08017, EC 1.-.-.-). Catalysed by N-ethylmaleimide reductase: DMB37_20375.
  Trinitrotoluene <=> 2-Hydroxylamino-4,6-dinitrotoluene. Trinitrotoluene + 2 NADH + 2 H+ <=> 2-Hydroxylamino-4,6-dinitrotoluene + 2 NAD+ + H2O (R08042, EC 1.-.-.-). Catalysed by N-ethylmaleimide reductase: DMB37_20375.
  Links (R)-(+)-Citronellal and Citronellate. (R)-(+)-Citronellal + NAD+ + H2O <=> Citronellate + NADH + H+ (R08087, EC 1.2.1.-). Catalysed by citronellol/citronellal dehydrogenase: DMB37_21920.
  Citronellate <=> Citronellyl-CoA. Citronellate + CoA + ATP <=> Citronellyl-CoA + AMP + Diphosphate (R08088, EC 6.2.1.-). Catalysed by citronellyl-CoA synthetase: DMB37_02840.
  Citronellyl-CoA <=> Geranoyl-CoA. Citronellyl-CoA + Acceptor <=> Geranoyl-CoA + Reduced acceptor (R08089, EC 1.3.99.-). Catalysed by citronellyl-CoA dehydrogenase: DMB37_39280.
  Links (S)-(-)-Citronellal and Citronellate. (S)-(-)-Citronellal + NAD+ + H2O <=> Citronellate + NADH + H+ (R08096, EC 1.2.1.-). Catalysed by citronellol/citronellal dehydrogenase: DMB37_21920.
  5-Fluoromuconolactone <=> 2-Maleylacetate. 5-Fluoromuconolactone + H2O <=> 2-Maleylacetate + Hydrofluoric acid (R08120, EC 3.1.1.45). Catalysed by carboxymethylenebutenolidase: DMB37_01570.
  4-Fluoromuconolactone <=> 2-Maleylacetate. 4-Fluoromuconolactone + H2O <=> 2-Maleylacetate + Hydrofluoric acid (R08121, EC 3.1.1.45). Catalysed by carboxymethylenebutenolidase: DMB37_01570.
  L-Fucose <=> L-Fucono-1,5-lactone. L-Fucose + NAD+ <=> L-Fucono-1,5-lactone + NADH + H+ (R08926, EC 1.1.1.122). Catalysed by D-threo-aldose 1-dehydrogenase: DMB37_39220.
  L-Fucono-1,5-lactone <=> L-Fuconate. L-Fucono-1,5-lactone + H2O <=> L-Fuconate (R10689, EC 3.1.1.120). Catalysed by L-fucono-1,5-lactonase: DMB37_39230.
  L-Fuconate <=> 2-Dehydro-3-deoxy-L-fuconate. L-Fuconate <=> 2-Dehydro-3-deoxy-L-fuconate + H2O (R03688, EC 4.2.1.68). Catalysed by L-fuconate dehydratase: DMB37_39195.
  2,3,5-Trichlorodienelactone <=> 2,3,5-Trichloromaleylacetate. 2,3,5-Trichlorodienelactone + H2O <=> 2,3,5-Trichloromaleylacetate (R09136, EC 3.1.1.45). Catalysed by carboxymethylenebutenolidase: DMB37_01570.
  3-Chloro-2-methyldienelactone <=> 3-Chloro-2-methylmaleylacetate. 3-Chloro-2-methyldienelactone + H2O <=> 3-Chloro-2-methylmaleylacetate (R09220, EC 3.1.1.45). Catalysed by carboxymethylenebutenolidase: DMB37_01570.
  2-Chloro-5-methyl-cis-dienelactone <=> 2-Chloro-5-methylmaleylacetate. 2-Chloro-5-methyl-cis-dienelactone + H2O <=> 2-Chloro-5-methylmaleylacetate (R09222, EC 3.1.1.45). Catalysed by carboxymethylenebutenolidase: DMB37_01570.
  (4S)-Limonene-1,2-epoxide <=> (1R,2R,4S)-Limonene-1,2-diol. (4S)-Limonene-1,2-epoxide + H2O <=> (1R,2R,4S)-Limonene-1,2-diol (R09387, EC 3.3.2.8). Catalysed by limonene-1,2-epoxide hydrolase: DMB37_10440, DMB37_14935.
  1D-chiro-Inositol <=> 1-Keto-D-chiro-inositol. 1D-chiro-Inositol + NAD+ <=> 1-Keto-D-chiro-inositol + NADH + H+ (R09951, EC 1.1.1.369). Catalysed by myo-inositol 2-dehydrogenase / D-chiro-inositol 1-dehydrogenase: DMB37_10725.
  5-Androstene-3,17-dione <=> Androstenedione (R09955, EC 5.3.3.1). Catalysed by steroid Delta-isomerase: DMB37_04295, DMB37_23775, DMB37_29655.
  Links beta-Citronellol and (R)-(+)-Citronellal. beta-Citronellol + NAD+ <=> (R)-(+)-Citronellal + NADH + H+ (R10125, EC 1.1.1.-). Catalysed by citronellol/citronellal dehydrogenase: DMB37_21920.
  Links (-)-Citronellol and (S)-(-)-Citronellal. (-)-Citronellol + NAD+ <=> (S)-(-)-Citronellal + NADH + H+ (R10126, EC 1.1.1.-). Catalysed by citronellol/citronellal dehydrogenase: DMB37_21920.
  Methanesulfonic acid <=> Sulfite. Methanesulfonic acid + Reduced FMN + Oxygen <=> FMN + Sulfite + H2O + Formaldehyde (R10206, EC 1.14.14.34, 1.14.14.5). Catalysed by FMN reductase: DMB37_19305; alkanesulfonate monooxygenase: DMB37_03340, DMB37_05370.
  2-Aminoethylphosphonate <=> Phosphonoacetaldehyde. 2-Aminoethylphosphonate + Oxygen + H2O <=> Phosphonoacetaldehyde + Ammonia + Hydrogen peroxide (R13389, EC 1.5.3.27). Catalysed by 2-(methylaminoethyl)phosphonate oxidase: DMB37_09510.
  3,24-Dioxocholest-4-en-26-oyl-CoA <=> 3-Oxochol-4-en-24-oyl-CoA. 3,24-Dioxocholest-4-en-26-oyl-CoA + CoA <=> 3-Oxochol-4-en-24-oyl-CoA + Propanoyl-CoA (R13467, EC 2.3.1.16). Catalysed by acetyl-CoA acyltransferase: DMB37_23700, DMB37_23765, DMB37_11495, DMB37_13720, DMB37_20165, DMB37_24360, DMB37_26235.
  3-Oxochol-4-en-24-oyl-CoA <=> 3-Oxochol-4,22-dien-24-oyl-CoA. 3-Oxochol-4-en-24-oyl-CoA + Acceptor <=> 3-Oxochol-4,22-dien-24-oyl-CoA + Reduced acceptor (R13468, EC 1.3.99.-). Catalysed by 3-oxochol-4-en-24-oyl-CoA dehydrogenase: DMB37_23470.
  (22S)-Hydroxy-3-oxochol-4-en-24-oyl-CoA <=> 3,22-Dioxochol-4-en-24-oyl-CoA. (22S)-Hydroxy-3-oxochol-4-en-24-oyl-CoA + NAD+ <=> 3,22-Dioxochol-4-en-24-oyl-CoA + NADH + H+ (R13470, EC 1.1.1.-). Catalysed by (22S)-hydroxy-3-oxochol-4-en-24-oyl-CoA dehydrogenase: DMB37_23875.
  3,22-Dioxochol-4-en-24-oyl-CoA <=> 3-Oxopregnene-20-carboxyl-CoA. 3,22-Dioxochol-4-en-24-oyl-CoA + CoA <=> 3-Oxopregnene-20-carboxyl-CoA + Acetyl-CoA (R13471, EC 2.3.1.16). Catalysed by acetyl-CoA acyltransferase: DMB37_23700, DMB37_23765, DMB37_11495, DMB37_13720, DMB37_20165, DMB37_24360, DMB37_26235.
  3-Oxo-4,17-pregnadiene-20-carboxyl-CoA <=> 17-Hydroxy-3-oxo-4-pregnene-20-carboxyl-CoA. 3-Oxo-4,17-pregnadiene-20-carboxyl-CoA + H2O <=> 17-Hydroxy-3-oxo-4-pregnene-20-carboxyl-CoA (R13473, EC 4.2.1.-). Catalysed by 3-oxo-4,17-pregnadiene-20-carboxyl-CoA hydratase alpha subunit: DMB37_23485; 3-oxo-4,17-pregnadiene-20-carboxyl-CoA hydratase beta subunit: DMB37_23490.
  17-Hydroxy-3-oxo-4-pregnene-20-carboxyl-CoA <=> Androstenedione. 17-Hydroxy-3-oxo-4-pregnene-20-carboxyl-CoA <=> Androstenedione + Propanoyl-CoA (R13474, EC 4.1.3.-). Catalysed by 17-hydroxy-3-oxo-4-pregnene-20-carboxyl-CoA lyase: DMB37_23495.
  (2E)-3-[(3aS,4S,5R,7aS)-5-Hydroxy-7a-methyl-1-oxooctahydro-1H-inden-4-yl]prop-2-enoyl-CoA <=> 3-[(3aS,4S,5R,7aS)-5-Hydroxy-7a-methyl-1-oxooctahydro-1H-inden-4-yl]-3-hydroxypropanoyl-CoA. (2E)-3-[(3aS,4S,5R,7aS)-5-Hydroxy-7a-methyl-1-oxooctahydro-1H-inden-4-yl]prop-2-enoyl-CoA + H2O <=> 3-[(3aS,4S,5R,7aS)-5-Hydroxy-7a-methyl-1-oxooctahydro-1H-inden-4-yl]-3-hydroxypropanoyl-CoA (R13477, EC 4.2.1.-). Catalysed by enoyl-CoA hydratase: DMB37_09010, DMB37_30715.
  3-[(3aS,4S,5R,7aS)-5-Hydroxy-7a-methyl-1-oxooctahydro-1H-inden-4-yl]-3-oxopropanoyl-CoA <=> (3aS,4S,5R,7aS)-5-Hydroxy-7a-methyl-1-oxooctahydro-1H-indene-4-carboxyl-CoA + Acetyl-CoA. 3-[(3aS,4S,5R,7aS)-5-Hydroxy-7a-methyl-1-oxooctahydro-1H-inden-4-yl]-3-oxopropanoyl-CoA + CoA <=> (3aS,4S,5R,7aS)-5-Hydroxy-7a-methyl-1-oxooctahydro-1H-indene-4-carboxyl-CoA + Acetyl-CoA (R13479, EC 2.3.1.16). Catalysed by acetyl-CoA acyltransferase: DMB37_23700, DMB37_23765, DMB37_11495, DMB37_13720, DMB37_20165, DMB37_24360, DMB37_26235.
  (3aS,4S,5R,7aS)-5-Hydroxy-7a-methyl-1-oxooctahydro-1H-indene-4-carboxyl-CoA <=> (7aS)-7a-Methyl-1,5-dioxo-2,3,5,6,7,7a-hexahydro-1H-indene-4-carboxyl-CoA (R13480). Catalysed by hydroxylacyl dehydrogenase: DMB37_23685; acyl-CoA dehydrogenase: DMB37_23715.
  (3R)-2-(2-carboxyethyl)-3-methyl-6-oxocyclohex-1-ene-1-carboxyl-CoA <=> 9-Carboxy-6-methyl-3,7-dioxononanoyl-CoA. (3R)-2-(2-carboxyethyl)-3-methyl-6-oxocyclohex-1-ene-1-carboxyl-CoA + H2O <=> 9-Carboxy-6-methyl-3,7-dioxononanoyl-CoA (R13482, EC 4.1.-.-). Catalysed by COCHEA-CoA hydrolase alpha subunit: DMB37_23725; COCHEA-CoA hydrolase beta subunit: DMB37_23720.
  9-Carboxy-6-methyl-3,7-dioxononanoyl-CoA <=> 7-Carboxy-4-methyl-5-oxoheptanoyl-CoA. 9-Carboxy-6-methyl-3,7-dioxononanoyl-CoA + CoA <=> 7-Carboxy-4-methyl-5-oxoheptanoyl-CoA + Acetyl-CoA (R13483, EC 2.3.1.16). Catalysed by acetyl-CoA acyltransferase: DMB37_23700, DMB37_23765, DMB37_11495, DMB37_13720, DMB37_20165, DMB37_24360, DMB37_26235.
  Guanidine <=> Carboxyguanidine. ATP + Guanidine + HCO3- <=> ADP + Orthophosphate + Carboxyguanidine (R13626, EC 6.3.4.26). Catalysed by urea/guanidine carboxylase: DMB37_16640.
  Carboxyguanidine <=> Urea-1-carboxylate. Carboxyguanidine + H2O <=> Urea-1-carboxylate + Ammonia (R13628, EC 3.5.1.140). Catalysed by carboxyguanidine deiminase: DMB37_16630; carboxyguanidine deiminase: DMB37_16635.

[Other genes on the map]
  DMB37_18850: carnitine dehydratase [K01796; EC 5.1.99.4]
  DMB37_38945: carnitine dehydratase [K01796; EC 5.1.99.4]
  sfnG (DMB37_19315): dimethyl sulfone monooxygenase SfnG [K17228; EC 1.14.14.35]
  DMB37_23475: acyl-CoA dehydrogenase [K22821; EC 1.3.99.-]
  DMB37_23480: acyl-CoA dehydrogenase [K22822; EC 1.3.99.-]
  DMB37_23550: 3-alpha,7-alpha, 12-alpha-trihydroxy-5-beta-cholest-24-enoyl-CoA hydratase [K28218; EC 4.2.1.-]
  DMB37_23655: acyl-CoA dehydrogenase [K28221; EC 1.3.99.-]
  DMB37_23680: acyl-CoA dehydrogenase [K28222; EC 1.3.99.-]
  DMB37_23740: short-chain dehydrogenase [K28225; EC 1.1.-.-]
  DMB37_23730: enoyl-CoA hydratase family protein [K28227; EC 4.1.-.-]
  DMB37_23665: acyl-CoA dehydrogenase [K28230; EC 1.3.99.-]
  DMB37_23660: acyl-CoA dehydrogenase [K28231; EC 1.3.99.-]
  DMB37_23670: enoyl-CoA hydratase [K28232; EC 4.2.1.-]

[Modules complete in this genome]
  Ectoine biosynthesis, aspartate => ectoine (M00033)
  Pentose phosphate pathway, non-oxidative phase, fructose-6P => ribose-5P (M00007)
  Assimilatory sulfate reduction, sulfate => H2S (M00176)
  Dissimilatory nitrate reduction, nitrate => ammonia (M00530)
  Phosphate acetyltransferase-acetate kinase pathway, acetyl-CoA => acetate (M00579)
  CAM (Crassulacean acid metabolism), dark (M00168)
  Reductive pentose phosphate cycle (Calvin cycle) (M00165)
  Methylcitrate cycle (M00982)

[Related pathways]
  Glycolysis / Gluconeogenesis; Citrate cycle (TCA cycle); Pentose phosphate pathway; Fructose and mannose metabolism; Ascorbate and aldarate metabolism; Purine metabolism; Glycine, serine and threonine metabolism; Lysine biosynthesis; Lysine degradation; Tyrosine metabolism; Phenylalanine metabolism; Chlorocyclohexane and chlorobenzene degradation; Benzoate degradation; Fluorobenzoate degradation; Phosphonate and phosphinate metabolism; Inositol phosphate metabolism; Pyruvate metabolism; Dioxin degradation; Xylene degradation; Toluene degradation; Chloroalkane and chloroalkene degradation; Naphthalene degradation; Aminobenzoate degradation; Glyoxylate and dicarboxylate metabolism; Nitrotoluene degradation; Styrene degradation; Methane metabolism; Carbon fixation by Calvin cycle; Other carbon fixation pathways; Vitamin B6 metabolism; Nicotinate and nicotinamide metabolism; Atrazine degradation; Limonene degradation; Pinene, camphor and geraniol degradation; Nitrogen metabolism; Sulfur metabolism; Caprolactam degradation; Steroid degradation
